A KEGG organism pathway
Organism: Aggregatibacter actinomycetemcomitans 624 (Prokaryotes > Bacteria > other Gammaproteobacteria > Aggregatibacter)
The steps and any description are KEGG's general ones. This genome's genes are matched to them by orthology.

Genes
* ACT75_08165: transcription-repair coupling factor [K03723; EC 5.6.2.4]
* ACT75_05535: ABC-ATPase UvrA [K03701]
* ACT75_01790: excinuclease ABC subunit B [K03702]
* uvrC (ACT75_01310): excinuclease ABC subunit C [K03703]
* uvrD (ACT75_10110): DNA helicase II [K03657; EC 5.6.2.4]
* ACT75_06740: DNA polymerase I [K02335; EC 2.7.7.7]
* ligA (ACT75_03660): aromatic ring-opening dioxygenase LigA [K01972; EC 6.5.1.2]

The pathway described above: Nucleotide excision repair - Aggregatibacter actinomycetemcomitans 624
KEGG pathway aact03420
Class: Genetic Information Processing > Replication and repair

Nucleotide excision repair (NER) is a mechanism to recognize and repair bulky DNA damage caused by compounds, environmental carcinogens, and exposure to UV-light. In humans hereditary defects in the NER pathway are linked to at least three diseases: xeroderma pigmentosum (XP), Cockayne syndrome (CS), and trichothiodystrophy (TTD). The repair of damaged DNA involves at least 30 polypeptides within two different sub-pathways of NER known as transcription-coupled repair (TCR-NER) and global genome repair (GGR-NER). TCR refers to the expedited repair of lesions located in the actively transcribed strand of genes by RNA polymerase II (RNAP II). In GGR-NER the first step of damage recognition involves XPC-hHR23B complex together with XPE complex (in prokaryotes, uvrAB complex). The following steps of GGR-NER and TCR-NER are similar.
